One subsystem of Path2Models BMID000000142090, a genome-scale metabolic model of Ralstonia solanacearum (strain Po82): 38 reactions and 53 genes.
The model assigns no subsystems; reactions are grouped by the KEGG pathway of their KEGG reaction, so a group may be only a fragment of its pathway. Arrows are two-way because the pipeline did not curate directions.

reaction | equation | compartment | EC | gene rule | PMID
Acetyl-CoA:acetyl-CoA C-acetyltransferase | CoA + acetoacetyl-CoA(4-) <-> 2 acetyl-CoA(4-) | intracellular | 2.3.1.16, 2.3.1.9 | RSPO_c01713 or RSPO_c01719 or RSPO_c01797 or RSPO_c03130 | -
acetyl-CoA:enzyme N6-(dihydrolipoyl)lysine S-acetyltransferase | dihydrolipoylprotein + acetyl-CoA(4-) <-> CoA + [Dihydrolipoyllysine-residue acetyltransferase] S-acetyldihydrolipoyllysine | intracellular | 2.3.1.12 | RSPO_c01677 or RSPO_c01834 or RSPO_c01676 or RSPO_c01679 or RSPO_c01832 or RSPO_c01833 or RSPO_c02090 | -
R03270 | H(+) + [Dihydrolipoyllysine-residue acetyltransferase] S-acetyldihydrolipoyllysine + Thiamine diphosphate <-> 2-Hydroxyethyl-ThPP + Enzyme N6-(lipoyl)lysine | intracellular | 1.2.4.1 | RSPO_c01676 or RSPO_c01832 or RSPO_c01833 or RSPO_c01677 or RSPO_c01679 or RSPO_c01834 or RSPO_c02090 | -
pyruvate:thiamin diphosphate acetaldehydetransferase (decarboxylating) | H(+) + H(+) + pyruvate + Thiamine diphosphate <-> CO(2) + 2-Hydroxyethyl-ThPP | intracellular | 1.2.4.1, 2.2.1.6, 4.1.1.1 | RSPO_c01676 or RSPO_c01832 or RSPO_c01833 or RSPO_c01356 or RSPO_c01357 or RSPO_c02002 or RSPO_c01677 or RSPO_c01679 or RSPO_c01834 or RSPO_c02090 | -
GTP:oxaloacetate carboxy-lyase (adding GTP;phosphoenolpyruvate-forming) | H(+) + oxaloacetate + GTP <-> CO(2) + GDP(2-) + phosphoenolpyruvate | intracellular | 4.1.1.32 | RSPO_c03347 or RSPO_c01097 | -
ITP:oxaloacetate carboxy-lyase (adding ITP; phosphoenolpyruvate-forming) | H(+) + CO(2) + phosphoenolpyruvate + IDP <-> ITP(3-) + oxaloacetate | intracellular | 4.1.1.32, 4.1.1.49 | RSPO_c03347 or RSPO_c01097 | -
(S)-malate:NAD+ oxidoreductase | H(+) + NADH(2-) + oxaloacetate <-> NAD(+) + (S)-malate | intracellular | 1.1.1.299, 1.1.1.37, 1.1.1.38 | RSPO_c01440 | -
(S)-malate hydro-lyase (fumarate-forming) | H2O + fumarate(2-) <-> (S)-malate | intracellular | 4.2.1.2 | RSPO_c01484 | -
(S)-Malate:NADP+ oxidoreductase(oxaloacetate-decarboxylating) | CO(2) + pyruvate + NADPH <-> NADP(+) + (S)-malate | intracellular | 1.1.1.38, 1.1.1.39, 1.1.1.40, 4.1.1.3 | RSPO_c00743 or RSPO_c01312 | -
(S)-Malate:(acceptor) oxidoreductase | H(+) + FAD + (S)-malate <-> H(+) + FADH2 + oxaloacetate | intracellular | 1.1.5.4, 1.1.99.16 | RSPO_m01130 | -
phosphate:oxaloacetate carboxy-lyase (adding phosphate;phosphoenolpyruvate-forming) | H(+) + oxaloacetate + phosphate <-> CO(2) + H2O + phosphoenolpyruvate | intracellular | 4.1.1.31 | RSPO_c01097 or RSPO_c03347 | -
(S)-malate:NAD+ oxidoreductase (decarboxylating) | NAD(+) + (S)-malate <-> NADH(2-) + CO(2) + pyruvate | intracellular | 1.1.1.38, 1.1.1.39, 1.1.1.40, 4.1.1.3 | RSPO_c00743 or RSPO_c01312 | -
pyruvate:ferredoxin 2-oxidoreductase (CoA-acetylating) | H(+) + CO(2) + reduced ferredoxin + acetyl-CoA(4-) <-> CoA + oxidized ferredoxin + pyruvate | intracellular | 1.2.7.-, 1.2.7.1 | RSPO_c01676 or RSPO_c01677 or RSPO_c01679 or RSPO_c01832 or RSPO_c01833 or RSPO_c01834 or RSPO_c02090 | -
ATP:pyruvate 2-O-phosphotransferase | pyruvate + ATP <-> H(+) + ADP + phosphoenolpyruvate | intracellular | 2.7.1.40 | RSPO_c00175 or RSPO_c02791 or RSPO_c02158 or RSPO_c01928 | -
ATP:pyruvate,water phosphotransferase | H2O + pyruvate + ATP <-> 2 H(+) + AMP + phosphoenolpyruvate + phosphate | intracellular | 2.7.9.2 | RSPO_c01928 or RSPO_c00175 or RSPO_c02791 | -
NTP:pyruvate O2-phosphotransferase | pyruvate + ribonucleoside triphosphate <-> ribonucleoside diphosphate + phosphoenolpyruvate | intracellular | 2.7.1.40 | RSPO_c00175 or RSPO_c02791 or RSPO_c01928 | -
ATP:oxaloacetate carboxy-lyase (transphosphorylating;phosphoenolpyruvate-forming) | CO(2) + ADP + phosphoenolpyruvate <-> ATP + oxaloacetate | intracellular | 4.1.1.49 | RSPO_c01097 or RSPO_c03347 | -
(S)-malate:NADP+ oxidoreductase | H(+) + oxaloacetate + NADPH <-> NADP(+) + (S)-malate | intracellular | 1.1.1.299, 1.1.1.82 | RSPO_c01440 | -
acetyl-CoA:glyoxylate C-acetyltransferase (thioester-hydrolysing, carboxymethyl-forming) | H2O + acetyl-CoA(4-) + glyoxylate <-> H(+) + CoA + (S)-malate | intracellular | 2.3.3.9, 4.1.3.2 | RSPO_c01993 | -
Acetaldehyde:NADP+ oxidoreductase | H2O + NADP(+) + acetaldehyde <-> 2 H(+) + acetate + NADPH | intracellular | 1.2.1.3, 1.2.1.4, 1.2.1.5 | RSPO_c01105 or RSPO_m01574 | -
Acetaldehyde:NAD+ oxidoreductase | H2O + acetaldehyde + NAD(+) <-> 2 H(+) + NADH(2-) + acetate | intracellular | 1.17.1.4, 1.2.1.18, 1.2.1.19, 1.2.1.21, 1.2.1.22, 1.2.1.24, 1.2.1.28, 1.2.1.3, 1.2.1.31, 1.2.1.32, 1.2.1.36, 1.2.1.39, 1.2.1.41, 1.2.1.46, 1.2.1.47, 1.2.1.48, 1.2.1.5, 1.2.1.69, 1.2.1.8, 1.5.1.12 | RSPO_c01105 or RSPO_m01574 | -
ATP:acetate phosphotransferase | acetyl phosphate(2-) + ADP <-> acetate + ATP | intracellular | 2.7.2.1, 2.7.2.15 | RSPO_m01226 | -
Acetyl-CoA:propanoate CoA-transferase | acetate + propionyl-CoA(4-) <-> acetyl-CoA(4-) + propionate | intracellular | 2.8.3.1 | RSPO_c02923 | -
acetyl-CoA:3-methyl-2-oxobutanoate C-acetyltransferase (thioester-hydrolysing, carboxymethyl-forming) | H2O + acetyl-CoA(4-) + 3-methyl-2-oxobutanoate <-> H(+) + CoA + (2S)-2-isopropylmalate(2-) | intracellular | 2.3.3.13, 4.1.3.12 | RSPO_c01361 or RSPO_m01497 | -
acetyl-CoA:phosphate acetyltransferase | CoA + acetyl phosphate(2-) <-> acetyl-CoA(4-) + phosphate | intracellular | 2.3.1.8 | RSPO_m01225 | -
acetyl adenylate:CoA acetyltransferase | H(+) + AMP + acetyl-CoA(4-) <-> CoA + acetyl AMP | intracellular | 6.2.1.1 | RSPO_c01487 or RSPO_m00730 or RSPO_m00993 | -
ATP:acetate adenylyltransferase | H(+) + acetate + ATP <-> diphosphate(3-) + acetyl AMP | intracellular | 6.2.1.1 | RSPO_c01487 or RSPO_m00730 or RSPO_m00993 | -
diphosphate:acetate phosphotransferase | acetyl phosphate(2-) + phosphate <-> diphosphate(3-) + acetate | intracellular | 2.7.2.12 | RSPO_m01226 | -
Acetyl phosphate phosphohydrolase | H2O + acetyl phosphate(2-) <-> H(+) + acetate + phosphate | intracellular | 3.6.1.7 | RSPO_c00069 or RSPO_c03181 | -
Acetate:CoA ligase (ADP-forming) | CoA + acetate + ATP <-> acetyl-CoA(4-) + ADP + phosphate | intracellular | 6.2.1.13 | RSPO_c01487 or RSPO_m00730 or RSPO_m00993 | -
Acetyl-CoA:carbon-dioxide ligase (ADP-forming) | H(+) + malonyl-CoA(5-) + ADP + phosphate <-> acetyl-CoA(4-) + ATP + bicarbonate | intracellular | 6.4.1.2 | RSPO_c00721 or RSPO_c00722 or RSPO_c01460 or RSPO_c02202 | -
Acetyl-CoA:formate C-acetyltransferase | CoA + pyruvate <-> acetyl-CoA(4-) + formate | intracellular | 1.97.1.4, 2.3.1.54 | RSPO_c01676 or RSPO_c01677 or RSPO_c01679 or RSPO_c01832 or RSPO_c01833 or RSPO_c01834 or RSPO_c02090 | -
enzyme N6-(dihydrolipoyl)lysine:NAD+ oxidoreductase | H(+) + NADH(2-) + Enzyme N6-(lipoyl)lysine <-> dihydrolipoylprotein + NAD(+) | intracellular | 1.8.1.4 | RSPO_c01679 or RSPO_c02090 or RSPO_c02091 or RSPO_c02093 or RSPO_c01676 or RSPO_c01677 or RSPO_c01832 or RSPO_c01833 or RSPO_c01834 | -
(R)-Lactate:NAD+ oxidoreductase | H(+) + NADH(2-) + pyruvate <-> (R)-lactate + NAD(+) | intracellular | 1.1.1.28 | RSPO_c00350 | -
(R)-Lactate:ferricytochrome-c 2-oxidoreductase | 2 H(+) + pyruvate + 2 ferrocytochrome c <-> 2 ferricytochrome c + (R)-lactate | intracellular | 1.1.2.4 | RSPO_c00835 | -
(R)-S-Lactoylglutathione hydrolase | H(+) + (R)-lactate + glutathione <-> (R)-S-lactoylglutathionate(1-) + H2O | intracellular | 3.1.2.6 | RSPO_c01563 | -
(R)-Lactaldehyde:NAD+ oxidoreductase | H(+) + NADH(2-) + methylglyoxal <-> NAD(+) + (R)-lactaldehyde | intracellular | 1.1.1.21, 1.1.1.78, 1.1.1.79 | RSPO_c03146 or RSPO_m01323 | -
Succinate:ubiquinone oxidoreductase | succinate(2-) + Ubiquinone <-> Ubiquinol + fumarate(2-) | intracellular | 1.3.5.1 | RSPO_c01442 or RSPO_c01443 or RSPO_c01444 or RSPO_c01445 | -

Genes: RSPO_c01105, RSPO_m01574, RSPO_c01676, RSPO_c01832, RSPO_c01833, RSPO_c01356, RSPO_c01357, RSPO_c02002, RSPO_c01677, RSPO_c01679, RSPO_c01834, RSPO_c02090, RSPO_c00175, RSPO_c02791, RSPO_c02158, RSPO_c01928, RSPO_c02091, RSPO_c02093, RSPO_c03347, RSPO_c01097, RSPO_c01484, RSPO_c01440, RSPO_c01713, RSPO_c01719, RSPO_c01797, RSPO_c03130, RSPO_c01361, RSPO_m01497, RSPO_m01225, RSPO_m01226, RSPO_c00350, RSPO_c00835, RSPO_c01563, RSPO_c00743, RSPO_c01312, RSPO_m01130, RSPO_c01993, RSPO_c01487, RSPO_m00730, RSPO_m00993, RSPO_c02923, RSPO_c00721, RSPO_c00722, RSPO_c01460, RSPO_c02202, RSPO_c03146, RSPO_m01323, RSPO_c00069, RSPO_c03181, RSPO_c01442, RSPO_c01443, RSPO_c01444, RSPO_c01445

Subsystem: Pyruvate metabolism